A KEGG organism pathway
Organism: Crocuta crocuta (spotted hyena) (Eukaryotes > Animals > Mammals > Carnivora)
The steps and any description are KEGG's general ones. This genome's genes are matched to them by orthology.
Only part of this genome's gene assignments is listed here.

[Reaction sequence 1 (genes listed for only part of it)]
1. IMP => N6-(1,2-Dicarboxyethyl)-AMP. GTP + IMP + L-Aspartate <=> GDP + Orthophosphate + N6-(1,2-Dicarboxyethyl)-AMP (R01135, EC 6.3.4.4). Catalysed by adenylosuccinate synthase: ADSS2 (144229728), ADSS1 (144241874).
2. N6-(1,2-Dicarboxyethyl)-AMP => AMP. N6-(1,2-Dicarboxyethyl)-AMP <=> Fumarate + AMP (R01083, EC 4.3.2.2). Catalysed by adenylosuccinate lyase: ADSL (144226522).
3. AMP <=> ADP. ATP + AMP <=> 2 ADP (R00127, EC 2.7.4.3). Catalysed by adenylate kinase: AK6 (144239510). Alternatively: Nucleoside triphosphate + AMP <=> NDP + ADP (R00333, EC 2.7.4.10). Catalysed by nucleoside-triphosphate--adenylate kinase: AK3 (144227713).
4. ADP <=> ATP. Reaction R00331.

[Reaction sequence 2 (genes listed for only part of it)]
1. UDP <=> dUDP. dUDP + Thioredoxin disulfide + H2O <=> Thioredoxin + UDP (R02018, EC 1.17.4.1). Catalysed by ribonucleoside-diphosphate reductase subunit M1: RRM1 (144230009); ribonucleoside-diphosphate reductase subunit M2: RRM2B (144218338), RRM2 (144220678).
2. dUDP <=> dUTP. Reaction R02331.
3. dUTP => dUMP. dUTP + H2O <=> dUMP + Diphosphate (R02100, EC 3.6.1.23). Catalysed by dUTP diphosphatase: 144226700, DUT (144231862).
4. dUMP => dTMP. Reaction R02101 or R06613.
5. dTMP => dTDP. ATP + dTMP <=> ADP + dTDP (R02094, EC 2.7.4.9). Catalysed by dTMP kinase: DTYMK (144225930).
6. dTDP <=> dTTP. Reaction R02093.

[Reaction sequence 3 (genes listed for only part of it)]
1. AMP => IMP. AMP + H2O <=> IMP + Ammonia (R00181, EC 3.5.4.6). Catalysed by AMP deaminase: AMPD2 (144232749).
2. IMP => Inosine. IMP + H2O <=> Inosine + Orthophosphate (R01126, EC 3.1.3.5). Catalysed by 5'-nucleotidase: NT5M (144217134), NT5C2 (144218545), NT5C1B (144220649), NT5C1A (144221628), NT5C (144223557), NT5DC4 (144239438); 5'-nucleotidase: NT5E (144220169).
3. From the substrate of step 1: AMP => Adenosine. AMP + H2O <=> Adenosine + Orthophosphate (R00183, EC 3.1.3.5). Catalysed by 5'-nucleotidase: NT5M, NT5C2, NT5C1B, NT5C1A, NT5C, NT5DC4; 5'-nucleotidase: NT5E.
4. Adenosine => Inosine. Adenosine + H2O <=> Inosine + Ammonia (R01560, EC 3.5.4.4). Catalysed by adenosine deaminase: ADA (144232441).
5. Inosine <=> Hypoxanthine. Reaction R01863.
6. Hypoxanthine => Xanthine. Hypoxanthine + NAD+ + H2O <=> Xanthine + NADH + H+ (R01768, EC 1.17.1.4). Catalysed by xanthine dehydrogenase/oxidase: XDH (144239903). Alternatively: Hypoxanthine + Oxygen + H2O <=> Xanthine + Hydrogen peroxide (R01769, EC 1.17.3.2). Catalysed by xanthine dehydrogenase/oxidase: XDH.
7. Xanthine => Urate. Xanthine + NAD+ + H2O <=> Urate + NADH + H+ (R02103, EC 1.17.1.4). Catalysed by xanthine dehydrogenase/oxidase: XDH. Alternatively: Xanthine + H2O + Oxygen <=> Urate + Hydrogen peroxide (R02107, EC 1.17.3.2). Catalysed by xanthine dehydrogenase/oxidase: XDH.

[Reaction sequence 4 (genes listed for only part of it)]
1. ADP => dADP. dADP + Thioredoxin disulfide + H2O <=> Thioredoxin + ADP (R02017, EC 1.17.4.1). Catalysed by ribonucleoside-diphosphate reductase subunit M1: RRM1; ribonucleoside-diphosphate reductase subunit M2: RRM2B, RRM2.
2. dADP <=> dATP. Reaction R01137.
3. New starting compound: GDP => dGDP. dGDP + Thioredoxin disulfide + H2O <=> GDP + Thioredoxin (R02019, EC 1.17.4.1). Catalysed by ribonucleoside-diphosphate reductase subunit M1: RRM1; ribonucleoside-diphosphate reductase subunit M2: RRM2B, RRM2.
4. dGDP <=> dGTP. Reaction R01857.
5. New starting compound: CDP => dCDP. dCDP + Thioredoxin disulfide + H2O <=> Thioredoxin + CDP (R02024, EC 1.17.4.1). Catalysed by ribonucleoside-diphosphate reductase subunit M1: RRM1; ribonucleoside-diphosphate reductase subunit M2: RRM2B, RRM2.
6. dCDP <=> dCTP. Reaction R02326.
7. New starting compound: UDP <=> dUDP. Reaction R02018 (RRM1, RRM2B, RRM2), as in step 1 of reaction sequence 2.
8. dUDP <=> dUTP. Reaction R02331.

[Reaction sequence 5 (genes listed for only part of it)]
1. UMP <=> UDP. ATP + UMP <=> ADP + UDP (R00158, EC 2.7.4.14). Catalysed by UMP-CMP kinase: CMPK1 (144244448).
2. UDP <=> UTP. Reaction R00156.
3. UTP => CTP. ATP + UTP + Ammonia <=> ADP + Orthophosphate + CTP (R00571, EC 6.3.4.2). Catalysed by CTP synthase: CTPS1 (144221500), CTPS2 (144229599). Alternatively: ATP + UTP + L-Glutamine + H2O <=> ADP + Orthophosphate + CTP + L-Glutamate (R00573, EC 6.3.4.2). Catalysed by CTP synthase: CTPS1, CTPS2.
4. CTP <=> CDP. Reaction R00570.

[Reaction sequence 6 (genes listed for only part of it)]
1. GMP => Guanosine. GMP + H2O <=> Guanosine + Orthophosphate (R01227, EC 3.1.3.5). Catalysed by 5'-nucleotidase: NT5M, NT5C2, NT5C1B, NT5C1A, NT5C, NT5DC4; 5'-nucleotidase: NT5E.
2. Guanosine <=> Guanine. Reaction R02147.
3. Guanine => Xanthine. Guanine + H2O <=> Xanthine + Ammonia (R01676, EC 3.5.4.3). Catalysed by guanine deaminase: GDA (144227686).
4. Xanthine => Urate. Reaction R02103 (XDH), as in step 7 of reaction sequence 3. Alternatively: Reaction R02107 (XDH), as in step 7 of reaction sequence 3.

[Further reactions]
Xanthosine 5'-phosphate => GMP. ATP + Xanthosine 5'-phosphate + Ammonia <=> AMP + Diphosphate + GMP (R01230, EC 6.3.5.2). Catalysed by GMP synthase (glutamine-hydrolysing): GMPS (144219980).
Xanthosine 5'-phosphate => GMP. ATP + Xanthosine 5'-phosphate + L-Glutamine + H2O <=> AMP + Diphosphate + GMP + L-Glutamate (R01231, EC 6.3.5.2). Catalysed by GMP synthase (glutamine-hydrolysing): GMPS.
ADP => AMP. ADP + H2O <=> AMP + Orthophosphate (R00122, EC 3.6.1.5). Catalysed by apyrase: ENTPD3 (144223653), ENTPD8 (144237833), ENTPD1 (144244219).
Adenine <=> AMP. AMP + Diphosphate <=> Adenine + 5-Phospho-alpha-D-ribose 1-diphosphate (R00190, EC 2.4.2.7). Catalysed by adenine phosphoribosyltransferase: APRT (144223443).
Hypoxanthine => IMP. IMP + Diphosphate <=> Hypoxanthine + 5-Phospho-alpha-D-ribose 1-diphosphate (R01132, EC 2.4.2.8). Catalysed by hypoxanthine phosphoribosyltransferase: HPRT1 (144228907), 144234885.
GDP => GMP. GDP + H2O <=> GMP + Orthophosphate (R00328, EC 3.6.1.5, 3.6.1.6). Catalysed by apyrase: ENTPD3, ENTPD8, ENTPD1; ectonucleoside triphosphate diphosphohydrolase 5/6: ENTPD5 (144220460), ENTPD6 (144228324); soluble calcium-activated nucleotidase 1: CANT1 (144224258); ectonucleoside triphosphate diphosphohydrolase 4: ENTPD4 (144233633).
GMP => IMP. IMP + Ammonia + NADP+ <=> GMP + NADPH + H+ (R01134, EC 1.7.1.7). Catalysed by GMP reductase: GMPR (144236466), GMPR2 (144236764).
Deoxyguanosine => dGMP. ATP + Deoxyguanosine <=> ADP + dGMP (R01967, EC 2.7.1.113). Catalysed by deoxycitidine/deoxyadenosine/deoxyguanosine kinase: DCK (144220517); deoxyguanosine kinase: DGUOK (144233411).
dGMP => Deoxyguanosine. dGMP + H2O <=> Deoxyguanosine + Orthophosphate (R01968, EC 3.1.3.5, 3.1.3.89). Catalysed by 5'-nucleotidase: NT5M, NT5C2, NT5C1B, NT5C1A, NT5C, NT5DC4; 5'-deoxynucleotidase: HDDC2 (144222180); 5'-nucleotidase: NT5E.
Guanine => GMP. GMP + Diphosphate <=> Guanine + 5-Phospho-alpha-D-ribose 1-diphosphate (R01229, EC 2.4.2.8). Catalysed by hypoxanthine phosphoribosyltransferase: HPRT1, 144234885.
CDP => CMP. CDP + H2O <=> CMP + Orthophosphate (R00514, EC 3.6.1.5). Catalysed by apyrase: ENTPD3, ENTPD8, ENTPD1.
UMP => Uridine. UMP + H2O <=> Uridine + Orthophosphate (R00963, EC 3.1.3.5). Catalysed by 5'-nucleotidase: NT5M, NT5C2, NT5C1B, NT5C1A, NT5C, NT5DC4; 5'-nucleotidase: NT5E.
Uridine => UMP. ATP + Uridine <=> ADP + UMP (R00964, EC 2.7.1.48). Catalysed by uridine kinase: UCKL1 (144225635), UCK2 (144228197), UCK1 (144234979).
Uridine => UMP. GTP + Uridine <=> GDP + UMP (R00968, EC 2.7.1.48). Catalysed by uridine kinase: UCKL1, UCK2, UCK1.
Uridine <=> Uracil. Uridine + Orthophosphate <=> Uracil + alpha-D-Ribose 1-phosphate (R01876, EC 2.4.2.3). Catalysed by uridine phosphorylase: UPP1 (144245827).
CMP => Cytidine. CMP + H2O <=> Cytidine + Orthophosphate (R00511, EC 3.1.3.5). Catalysed by 5'-nucleotidase: NT5M, NT5C2, NT5C1B, NT5C1A, NT5C, NT5DC4; 5'-nucleotidase: NT5E.
Cytidine => CMP. ATP + Cytidine <=> ADP + CMP (R00513, EC 2.7.1.48). Catalysed by uridine kinase: UCKL1, UCK2, UCK1.
CMP <=> CDP. ATP + CMP <=> ADP + CDP (R00512, EC 2.7.4.14). Catalysed by UMP-CMP kinase: CMPK1.
Cytidine => CMP. GTP + Cytidine <=> GDP + CMP (R00517, EC 2.7.1.48). Catalysed by uridine kinase: UCKL1, UCK2, UCK1.
Cytidine => Uridine. Cytidine + H2O <=> Uridine + Ammonia (R01878, EC 3.5.4.5). Catalysed by cytidine deaminase: CDA (144241222).
dCTP => dCMP. dCTP + H2O <=> dCMP + Diphosphate (R01668, EC 3.6.1.12). Catalysed by dCTP diphosphatase: DCTPP1 (144228464).
dUMP => dUDP. ATP + dUMP <=> ADP + dUDP (R02098, EC 2.7.4.9). Catalysed by dTMP kinase: DTYMK.
dUMP => Deoxyuridine. dUMP + H2O <=> Deoxyuridine + Orthophosphate (R02102, EC 3.1.3.5, 3.1.3.89). Catalysed by 5'-nucleotidase: NT5M, NT5C2, NT5C1B, NT5C1A, NT5C, NT5DC4; 5'-deoxynucleotidase: HDDC2; 5'-nucleotidase: NT5E.
Deoxyuridine => dUMP. ATP + Deoxyuridine <=> ADP + dUMP (R02099, EC 2.7.1.21). Catalysed by thymidine kinase: TK1 (144224147), TK2 (144224514).
dCMP => Deoxycytidine. dCMP + H2O <=> Deoxycytidine + Orthophosphate (R01664, EC 3.1.3.5, 3.1.3.89). Catalysed by 5'-nucleotidase: NT5M, NT5C2, NT5C1B, NT5C1A, NT5C, NT5DC4; 5'-deoxynucleotidase: HDDC2; 5'-nucleotidase: NT5E.
Deoxycytidine => dCMP. ATP + Deoxycytidine <=> ADP + dCMP (R01666, EC 2.7.1.74). Catalysed by deoxycitidine/deoxyadenosine/deoxyguanosine kinase: DCK.
dCMP <=> dCDP. ATP + dCMP <=> ADP + dCDP (R01665, EC 2.7.4.14). Catalysed by UMP-CMP kinase: CMPK1.
Deoxycytidine => Deoxyuridine. Deoxycytidine + H2O <=> Deoxyuridine + Ammonia (R02485, EC 3.5.4.5). Catalysed by cytidine deaminase: CDA.
dTMP => Thymidine. dTMP + H2O <=> Thymidine + Orthophosphate (R01569, EC 3.1.3.5, 3.1.3.89). Catalysed by 5'-nucleotidase: NT5M, NT5C2, NT5C1B, NT5C1A, NT5C, NT5DC4; 5'-deoxynucleotidase: HDDC2; 5'-nucleotidase: NT5E.
Thymidine => dTMP. ATP + Thymidine <=> ADP + dTMP (R01567, EC 2.7.1.21). Catalysed by thymidine kinase: TK1, TK2.
dTDP => dTMP. dTDP + H2O <=> dTMP + Orthophosphate (R02092, EC 3.6.1.5). Catalysed by apyrase: ENTPD3, ENTPD8, ENTPD1.
dTTP => dTDP. dTTP + H2O <=> dTDP + Orthophosphate (R02095, EC 3.6.1.5). Catalysed by apyrase: ENTPD3, ENTPD8, ENTPD1.
dTTP => dTMP. dTTP + H2O <=> dTMP + Diphosphate (R11323, EC 3.6.1.9). Catalysed by ectonucleotide pyrophosphatase/phosphodiesterase family member 1/3: ENPP1 (144241469), ENPP3 (144241519).
Adenosine <=> AMP. ATP + Adenosine <=> ADP + AMP (R00185, EC 2.7.1.20). Catalysed by adenosine kinase: ADK (144243514).
Xanthine => Xanthosine 5'-phosphate. Xanthosine 5'-phosphate + Diphosphate <=> Xanthine + 5-Phospho-alpha-D-ribose 1-diphosphate (R02142, EC 2.4.2.8). Catalysed by hypoxanthine phosphoribosyltransferase: HPRT1, 144234885.
Xanthosine 5'-phosphate => Xanthosine. Xanthosine 5'-phosphate + H2O <=> Xanthosine + Orthophosphate (R02719, EC 3.1.3.5). Catalysed by 5'-nucleotidase: NT5M, NT5C2, NT5C1B, NT5C1A, NT5C, NT5DC4; 5'-nucleotidase: NT5E.
ATP => ADP. ATP + H2O <=> ADP + Orthophosphate (R00086, EC 3.6.1.15, 3.6.1.5). Catalysed by apyrase: ENTPD3, ENTPD8, ENTPD1; nucleoside-triphosphatase: NTPCR (144221226).
ATP => AMP. ATP + H2O <=> AMP + Diphosphate (R00087, EC 3.6.1.9). Catalysed by ectonucleotide pyrophosphatase/phosphodiesterase family member 1/3: ENPP1, ENPP3.
GTP => GDP. GTP + H2O <=> GDP + Orthophosphate (R00335, EC 3.6.1.5). Catalysed by apyrase: ENTPD3, ENTPD8, ENTPD1.
GTP => GMP. GTP + H2O <=> GMP + Diphosphate (R00426, EC 3.6.1.9). Catalysed by ectonucleotide pyrophosphatase/phosphodiesterase family member 1/3: ENPP1, ENPP3.
UTP => UDP. UTP + H2O <=> UDP + Orthophosphate (R00159, EC 3.6.1.5). Catalysed by apyrase: ENTPD3, ENTPD8, ENTPD1.
UTP => UMP. UTP + H2O <=> UMP + Diphosphate (R00662, EC 3.6.1.9). Catalysed by ectonucleotide pyrophosphatase/phosphodiesterase family member 1/3: ENPP1, ENPP3.
CTP => CMP. CTP + H2O <=> CMP + Diphosphate (R00515, EC 3.6.1.9). Catalysed by ectonucleotide pyrophosphatase/phosphodiesterase family member 1/3: ENPP1, ENPP3.
CTP => CDP. CTP + H2O <=> CDP + Orthophosphate (R00569, EC 3.6.1.5). Catalysed by apyrase: ENTPD3, ENTPD8, ENTPD1.
XTP => Xanthosine 5'-phosphate. XTP + H2O <=> Xanthosine 5'-phosphate + Diphosphate (R02720, EC 3.6.1.66). Catalysed by XTP/dITP diphosphohydrolase: ITPA (144233895).
dITP => 2'-Deoxyinosine 5'-phosphate. dITP + H2O <=> 2'-Deoxyinosine 5'-phosphate + Diphosphate (R03531, EC 3.6.1.66). Catalysed by XTP/dITP diphosphohydrolase: ITPA.
2'-Deoxyinosine 5'-phosphate => Deoxyinosine. 2'-Deoxyinosine 5'-phosphate + H2O <=> Deoxyinosine + Orthophosphate (R12958, EC 3.1.3.5, 3.1.3.89). Catalysed by 5'-nucleotidase: NT5M, NT5C2, NT5C1B, NT5C1A, NT5C, NT5DC4; 5'-deoxynucleotidase: HDDC2; 5'-nucleotidase: NT5E.
dIDP => 2'-Deoxyinosine 5'-phosphate. dIDP + H2O <=> 2'-Deoxyinosine 5'-phosphate + Orthophosphate (R10235, EC 3.6.1.64). Catalysed by U8 snoRNA-decapping enzyme: NUDT16 (144221770).
ITP => IDP. ITP + H2O <=> IDP + Orthophosphate (R00719, EC 3.6.1.5). Catalysed by apyrase: ENTPD3, ENTPD8, ENTPD1.
IDP => IMP. IDP + H2O <=> IMP + Orthophosphate (R00961, EC 3.6.1.5, 3.6.1.6, 3.6.1.64). Catalysed by apyrase: ENTPD3, ENTPD8, ENTPD1; ectonucleoside triphosphate diphosphohydrolase 5/6: ENTPD5, ENTPD6; soluble calcium-activated nucleotidase 1: CANT1; ectonucleoside triphosphate diphosphohydrolase 4: ENTPD4; U8 snoRNA-decapping enzyme: NUDT16.
dAMP <=> dADP. ATP + dAMP <=> ADP + dADP (R01547, EC 2.7.4.3). Catalysed by adenylate kinase: AK6.
dAMP => Deoxyadenosine. dAMP + H2O <=> Deoxyadenosine + Orthophosphate (R02088, EC 3.1.3.5, 3.1.3.89). Catalysed by 5'-nucleotidase: NT5M, NT5C2, NT5C1B, NT5C1A, NT5C, NT5DC4; 5'-deoxynucleotidase: HDDC2; 5'-nucleotidase: NT5E.
Deoxyadenosine => dAMP. ATP + Deoxyadenosine <=> ADP + dAMP (R02089, EC 2.7.1.76). Catalysed by deoxycitidine/deoxyadenosine/deoxyguanosine kinase: DCK.
Deoxyadenosine => Deoxyinosine. Deoxyadenosine + H2O <=> Deoxyinosine + Ammonia (R02556, EC 3.5.4.4). Catalysed by adenosine deaminase: ADA.

This pathway is Nucleotide metabolism - Crocuta crocuta (spotted hyena).
KEGG pathway ccru01232
Class: Pathway map

[Modules complete in this genome]
Adenine ribonucleotide biosynthesis, IMP => ADP,ATP (M00049)
Pyrimidine deoxyribonucleotide biosynthesis, UDP => dTTP (M00938)
